Sphingolipid metabolism in Alloprevotella tannerae ATCC 51259
Subsystem of 626522.3 (emmamglass/bacterialvaginosis_interactions), a genome-scale metabolic model of Alloprevotella tannerae ATCC 51259. It holds 3 reactions and 6 genes.
The model file names no subsystems; reactions are grouped by the subsystem or pathway that their identifiers have in BiGG, VMH, KEGG or MetaCyc, so a group may be only a fragment of its pathway.
Identifiers like alq:C7Y71_005080 are KEGG genes, often of other species, which seem to stand in for this genome's matching genes.

1. R06099, EC 3.2.1.23
   LacCer + H2O <-> alpha-D-Galactose + Glucocerebroside  (cytosol)
   Genes: alq:C7Y71_005080 or fls:GLV81_10835 or btho:Btheta7330_03323 or alus:STSP2_02529

2. Acylneuraminyl hydrolase, EC 3.2.1.18
   Cerebroside + 5-acetamido-3,5-dideoxy-D-glycero-beta-D-galacto-non-2-ulopyranosonate <-> GM4 + H2O  (cytosol)
   Genes: grw:FTO74_06220 or snw:BBN63_01630

3. Sphinganine-1-phosphate pamlmitaldehyde-lyase, EC 4.1.2.27
   Sphinganine 1-phosphate <-> Phosphoethanolamine + Hexadecanal  (cytosol)

Genes: alq:C7Y71_005080, fls:GLV81_10835, btho:Btheta7330_03323, alus:STSP2_02529, grw:FTO74_06220, snw:BBN63_01630